NAD Metabolism in an organism or community that the file does not name
Subsystem of MegaModel for ASV00192 from 2 GCFs (ModelSEED/ProjectNotebooks), a genome-scale metabolic model of an organism or community that the file does not name. It holds 3 reactions and 3 genes.
The model file names no subsystems; reactions are grouped by the subsystem or pathway that their identifiers have in BiGG, VMH, KEGG or MetaCyc, so a group may be only a fragment of its pathway.

1. Nicotinate D-Ribonucleotide Phosphohydrolase (NT5C), EC 3.1.3.-, 3.1.3.5
   H2O + Nicotinate D-ribonucleotide -> Nicotinate D-ribonucleoside + phosphate  (cytosol)
   Genes: g.2253.peg.424 or g.2253.peg.1494
   Rhea 30938; KEGG R03346; MetaNetX MNXR102027

2. nucleotide phosphatase (NP1_r), EC 2.4.2.1
   alpha-D-Ribose 1-phosphate + H+ + Nicotinate <-> Nicotinate D-ribonucleoside + phosphate  (cytosol)
   Genes: g.2253.peg.325
   MetaNetX MNXR3856

3. Purine-Nucleoside Phosphorylase (PNP), EC 2.4.2.-, 2.4.2.1
   phosphate + N-Ribosylnicotinamide <-> H+ + Nicotinamide + alpha-D-Ribose 1-phosphate  (cytosol)
   Genes: g.2253.peg.325
   KEGG R02294; MetaNetX MNXR103048